iCEL1314 (WalhoutLab/eFPA): Folate biosynthesis
Organism: an organism or community that the file does not name
12 reactions and 8 genes.

- 4 ATP + 4 L-Glutamate + 5,6,7,8-Tetrahydrofolate -> 4 H+ + 4 ADP + 4 Phosphate + pentaglutamyl folate (THF) in the mitochondrion. RMC0023 (EC 6.3.2.17), encoded by F25B5.6.
- 2 ATP + 2 L-Glutamate + pentaglutamyl folate (THF) -> 2 H+ + 2 ADP + 2 Phosphate + heptaglutamyl folate (THF) in the mitochondrion. RMC0024 (EC 6.3.2.17), encoded by F25B5.6.
- heptaglutamyl folate (THF) -> in the mitochondrion. DMN0047, encoded by NA.
- H2O + GTP -> H+ + Formate + 2-Amino-4-hydroxy-6-(erythro-1,2,3-trihydroxypropyl)dihydropteridine triphosphate in the cytosol. RC00424 (EC 3.5.4.16), encoded by cat-4.
- 2-Amino-4-hydroxy-6-(erythro-1,2,3-trihydroxypropyl)dihydropteridine triphosphate -> 6-Pyruvoyl-5,6,7,8-tetrahydropterin + Inorganic triphosphate in the cytosol. RC04286 (EC 4.2.3.12), encoded by ptps-1.
- 2 H+ + 2 NADPH + 6-Pyruvoyl-5,6,7,8-tetrahydropterin -> 2 NADP+ + Tetrahydrobiopterin in the cytosol. RCC0157 (EC 1.1.1.153), encoded by unknown gene.
- 3 H2O + 2-Amino-4-hydroxy-6-(erythro-1,2,3-trihydroxypropyl)dihydropteridine triphosphate -> 2 H+ + 3 Phosphate + Dihydroneopterin in the cytosol. RC04620 (EC 3.1.3.1), encoded by Y105C5B.3.
- Dihydroneopterin -> in the cytosol. DMN0077, encoded by NA.
- H+ + NADH + 6,7-Dihydrobiopterin -> NAD+ + Tetrahydrobiopterin in the cytosol. RC01793 (EC 1.5.1.34), encoded by qdpr-1.
- H+ + NADPH + 6,7-Dihydrobiopterin -> NADP+ + Tetrahydrobiopterin in the cytosol. RC01794 (EC 1.5.1.34), encoded by qdpr-1.
- GTP -> Diphosphate + Cyclic pyranopterin monophosphate in the cytosol. RC09394 (EC 4.1.99.18), encoded by F49E2.1 or F49H6.5.
- heptaglutamyl folate (THF) -> in the cytosol. DMN0046, encoded by NA.

Genes: F25B5.6, cat-4, ptps-1, qdpr-1, Y105C5B.3, F49E2.1, F49H6.5, NA